pro_ana (SBRG/MetPath): Threonine and Lysine Metabolism
Organism: Escherichia coli str. K-12 substr. MG1655
19 reactions and 20 genes.

1. Aspartate kinase (ASPK), EC 2.7.2.4
   L-Aspartate + ATP <-> 4-Phospho-L-aspartate + ADP  (cytosol)
   Genes: thrA [b0002] or metL [b3940] or lysC [b4024]

2. Aspartate-semialdehyde dehydrogenase (ASAD), EC 1.2.1.11
   L-Aspartate 4-semialdehyde + Nicotinamide adenine dinucleotide phosphate + Phosphate <-> 4-Phospho-L-aspartate + H+ + Nicotinamide adenine dinucleotide phosphate - reduced  (cytosol)
   Genes: asd [b3433]

3. L-allo-threonine dehydrogenase (ATHRDHr), EC 1.1.1.381
   L-Allo-threonine + Nicotinamide adenine dinucleotide phosphate <-> L-2-Amino-3-oxobutanoate + H+ + Nicotinamide adenine dinucleotide phosphate - reduced  (cytosol)
   Genes: ydfG [b1539]

4. L-2-amino-3-oxobutanoate decarboxylation (spontaneous) (AOBUTDs), EC 1.1.1.381
   L-2-Amino-3-oxobutanoate + H+ -> Aminoacetone + CO2  (cytosol)
   Genes: none (spontaneous)

5. Aminopropanol dehydrogenase reversible (APPLDHr), EC 1.1.1.75, 2.3.1.37
   Aminoacetone + H+ + Nicotinamide adenine dinucleotide - reduced <-> 1-Aminopropan-2-ol + Nicotinamide adenine dinucleotide  (cytosol)
   Genes: gldA [b3945]

6. Homoserine dehydrogenase (NADPH) (HSDy), EC 1.1.1.3
   L-Homoserine + Nicotinamide adenine dinucleotide phosphate <-> L-Aspartate 4-semialdehyde + H+ + Nicotinamide adenine dinucleotide phosphate - reduced  (cytosol)
   Genes: metL [b3940] or thrA [b0002]

7. Dihydrodipicolinate synthase (DHDPS)
   L-Aspartate 4-semialdehyde + Pyruvate -> 2,3-Dihydrodipicolinate + H+ + 2 H2O  (cytosol)
   Genes: dapA [b2478]

8. Dihydrodipicolinate reductase (NADPH) (DHDPRy), EC 1.3.1.26
   2,3-Dihydrodipicolinate + H+ + Nicotinamide adenine dinucleotide phosphate - reduced -> Nicotinamide adenine dinucleotide phosphate + 2,3,4,5-Tetrahydrodipicolinate  (cytosol)
   Genes: dapB [b0031]

9. Tetrahydrodipicolinate succinylase (THDPS), EC 2.3.1.117
   H2O + Succinyl-CoA + 2,3,4,5-Tetrahydrodipicolinate -> Coenzyme A + N-Succinyl-2-L-amino-6-oxoheptanedioate  (cytosol)
   Genes: dapD [b0166]

10. Succinyldiaminopimelate transaminase (SDPTA), EC 2.6.1.17
   2-Oxoglutarate + N-Succinyl-LL-2,6-diaminoheptanedioate <-> L-Glutamate + N-Succinyl-2-L-amino-6-oxoheptanedioate  (cytosol)
   Genes: argD [b3359]

11. Homoserine kinase (HSK), EC 2.7.1.39
   ATP + L-Homoserine -> ADP + H+ + O-Phospho-L-homoserine  (cytosol)
   Genes: thrB [b0003]

12. Threonine synthase (THRS), EC 4.2.3.1
   H2O + O-Phospho-L-homoserine -> Phosphate + L-Threonine  (cytosol)
   Genes: thrC [b0004]

13. Threonine aldolase (THRAi)
   L-Threonine -> Acetaldehyde + Glycine  (cytosol)
   Genes: glyA [b2551] or ltaE [b0870]

14. Phospho-L-threonine phosphatase (periplasmic) (PTHRpp), EC 3.1.3
   H2O + L-Threonine O-3-phosphate -> Phosphate + L-Threonine  (periplasm)
   Genes: aphA [b4055]

15. Succinyl-diaminopimelate desuccinylase (SDPDS), EC 3.5.1.18
   H2O + N-Succinyl-LL-2,6-diaminoheptanedioate -> LL-2,6-Diaminoheptanedioate + Succinate  (cytosol)
   Genes: dapE [b2472]

16. Diaminopimelate epimerase (DAPE), EC 5.1.1.7
   LL-2,6-Diaminoheptanedioate <-> Meso-2,6-Diaminoheptanedioate  (cytosol)
   Genes: dapF [b3809]

17. Diaminopimelate decarboxylase (DAPDC), EC 4.1.1.20
   Meso-2,6-Diaminoheptanedioate + H+ -> CO2 + L-Lysine  (cytosol)
   Genes: lysA [b2838]

18. Lysine decarboxylase (LYSDC), EC 4.1.1.18
   H+ + L-Lysine -> 1,5-Diaminopentane + CO2  (cytosol)
   Genes: ldcC [b0186] or cadA [b4131]

19. L-allo-Threonine Aldolase (THRA2i)
   L-Allo-threonine -> Acetaldehyde + Glycine  (cytosol)
   Genes: glyA [b2551] or ltaE [b0870]

Genes: gldA, asd, thrA, metL, lysC, ydfG, lysA, dapF, dapB, dapA, thrB, ldcC, cadA, aphA, dapE, argD, dapD, glyA, ltaE, thrC